# Metabolic pathways - Clostridium beijerinckii NCIMB 14988 (part 3 of 7)
KEGG pathway cbei01100
Organism: Clostridium beijerinckii NCIMB 14988 (Prokaryotes > Bacteria > Clostridia > Clostridium)
Projected from a reference pathway through KEGG orthologs, so not all of it need apply to this organism.

[Phosphatidylethanolamine (PE) biosynthesis, PA => PS => PE (module M00093, complete in this genome)]
1) Phosphatidate <=> CDP-diacylglycerol. CTP + Phosphatidate <=> Diphosphate + CDP-diacylglycerol (R01799, EC 2.7.7.41). Catalysed by phosphatidate cytidylyltransferase: LF65_01319.
2) CDP-diacylglycerol <=> Phosphatidylserine. CDP-diacylglycerol + L-Serine <=> CMP + Phosphatidylserine (R01800, EC 2.7.8.8). Catalysed by CDP-diacylglycerol---serine O-phosphatidyltransferase: LF65_00633.
3) Phosphatidylserine <=> Phosphatidylethanolamine. Phosphatidylserine <=> Phosphatidylethanolamine + CO2 (R02055, EC 4.1.1.65). Catalysed by phosphatidylserine decarboxylase: LF65_00018.

[Arginine biosynthesis, ornithine => arginine (module M00844, complete in this genome)]
1) Carbamoyl phosphate + L-Ornithine <=> L-Citrulline. Carbamoyl phosphate + L-Ornithine <=> Orthophosphate + L-Citrulline (R01398, EC 2.1.3.3). Catalysed by ornithine carbamoyltransferase: LF65_03085, LF65_05049.
2) L-Citrulline + L-Aspartate <=> N-(L-Arginino)succinate. ATP + L-Citrulline + L-Aspartate <=> AMP + Diphosphate + N-(L-Arginino)succinate (R01954, EC 6.3.4.5). Catalysed by argininosuccinate synthase: LF65_05043.
3) N-(L-Arginino)succinate <=> L-Arginine + Fumarate. N-(L-Arginino)succinate <=> Fumarate + L-Arginine (R01086, EC 4.3.2.1). Catalysed by argininosuccinate lyase: LF65_05044.

[Heme biosynthesis, archaea, siroheme => heme (module M00847, complete in this genome)]
1) Siroheme <=> 12,18-Didecarboxysiroheme. Siroheme <=> 12,18-Didecarboxysiroheme + 2 CO2 (R12000, EC 4.1.1.111). Catalysed by siroheme decarboxylase: LF65_02178, LF65_02179.
2) 12,18-Didecarboxysiroheme <=> Fe-coproporphyrin III (R12001). Catalysed by Fe-coproporphyrin III synthase: LF65_02176.
3) Fe-coproporphyrin III <=> Heme. Fe-coproporphyrin III + 2 S-Adenosyl-L-methionine <=> Heme + 2 CO2 + 2 5'-Deoxyadenosine + 2 L-Methionine (R12002, EC 1.3.98.6). Catalysed by AdoMet-dependent heme synthase: LF65_02177.

[Cysteine biosynthesis, serine => cysteine (module M00021, complete in this genome)]
1) L-Serine <=> O-Acetyl-L-serine. L-Serine + Acetyl-CoA <=> O-Acetyl-L-serine + CoA (R00586, EC 2.3.1.30). Catalysed by serine O-acetyltransferase: LF65_00649, LF65_01155.
2) O-Acetyl-L-serine + Hydrogen sulfide <=> L-Cysteine. O-Acetyl-L-serine + Hydrogen sulfide <=> L-Cysteine + Acetate (R00897, EC 2.5.1.47). Catalysed by cysteine synthase: LF65_00648, LF65_00701, LF65_04880.

[GABA biosynthesis, eukaryotes, putrescine => GABA (module M00135, complete in this genome)]
1) Putrescine <=> N-Acetylputrescine. Reaction R01156. No gene is listed for this step.
2) N-Acetylputrescine <=> N4-Acetylaminobutanal. N-Acetylputrescine + H2O + Oxygen <=> N4-Acetylaminobutanal + Ammonia + Hydrogen peroxide (R04025, EC 1.4.3.4). Catalysed by monoamine oxidase: LF65_02911, LF65_04616.
3) N4-Acetylaminobutanal <=> 4-Acetamidobutanoate. N4-Acetylaminobutanal + NAD+ + H2O <=> 4-Acetamidobutanoate + NADH + H+ (R05050, EC 1.2.1.3). Catalysed by aldehyde dehydrogenase (NAD+): LF65_00800, LF65_00802, LF65_06115.
4) 4-Acetamidobutanoate <=> 4-Aminobutanoate. Reaction R01987. No gene is listed for this step.

[Phosphate acetyltransferase-acetate kinase pathway, acetyl-CoA => acetate (module M00579, complete in this genome)]
1) Acetyl-CoA <=> Acetyl phosphate. Acetyl-CoA + Orthophosphate <=> CoA + Acetyl phosphate (R00230, EC 2.3.1.8). Catalysed by phosphate acetyltransferase: LF65_01289; putative phosphotransacetylase: LF65_04556.
2) Acetyl phosphate <=> Acetate. ATP + Acetate <=> ADP + Acetyl phosphate (R00315, EC 2.7.2.1). Catalysed by acetate kinase: LF65_01290.

[Glycogen degradation, glycogen => glucose-6P (module M00855, complete in this genome)]
1) Starch <=> D-Glucose 1-phosphate. Starch + Orthophosphate <=> Amylose + D-Glucose 1-phosphate (R02111, EC 2.4.1.1). Catalysed by glycogen phosphorylase: LF65_00303, LF65_00952, LF65_07050; 4-alpha-glucanotransferase: LF65_00272, LF65_00951; pullulanase: LF65_04642.
2) D-Glucose 1-phosphate <=> D-Glucose 6-phosphate (R08639, EC 5.4.2.2). Catalysed by phosphoglucomutase: LF65_01035.

[Tetrahydrofolate biosynthesis, GTP => THF (module M00126, partly present)]
1) GTP <=> Formamidopyrimidine nucleoside triphosphate. Reaction R00428 (LF65_02983), as in step 1 of module M00988.
2) Formamidopyrimidine nucleoside triphosphate <=> 2,5-Diaminopyrimidine nucleoside triphosphate. Reaction R05046 (LF65_02983), as in step 2 of module M00988.
3) 2,5-Diaminopyrimidine nucleoside triphosphate <=> 2,5-Diamino-6-(5'-triphosphoryl-3',4'-trihydroxy-2'-oxopentyl)-amino-4-oxopyrimidine. Reaction R05048 (LF65_02983), as in step 3 of module M00988.
4) 2,5-Diamino-6-(5'-triphosphoryl-3',4'-trihydroxy-2'-oxopentyl)-amino-4-oxopyrimidine <=> 7,8-Dihydroneopterin 3'-triphosphate. Reaction R04639 (LF65_02983), as in step 4 of module M00988.
5) 7,8-Dihydroneopterin 3'-triphosphate <=> Dihydroneopterin phosphate. Reaction R04638. No gene is listed for this step.
6) Dihydroneopterin phosphate <=> 7,8-Dihydroneopterin. Reaction R04621. No gene is listed for this step.
7) 7,8-Dihydroneopterin <=> 6-(Hydroxymethyl)-7,8-dihydropterin. 7,8-Dihydroneopterin <=> Glycolaldehyde + 6-(Hydroxymethyl)-7,8-dihydropterin (R03504, EC 4.1.2.25). Catalysed by dihydroneopterin aldolase / 2-amino-4-hydroxy-6-hydroxymethyldihydropteridine diphosphokinase: LF65_00245.
8) 6-(Hydroxymethyl)-7,8-dihydropterin <=> 6-Hydroxymethyl-7,8-dihydropterin diphosphate. ATP + 6-(Hydroxymethyl)-7,8-dihydropterin <=> AMP + 6-Hydroxymethyl-7,8-dihydropterin diphosphate (R03503, EC 2.7.6.3). Catalysed by dihydroneopterin aldolase / 2-amino-4-hydroxy-6-hydroxymethyldihydropteridine diphosphokinase: LF65_00245.
9) From the product of step 7: 6-(Hydroxymethyl)-7,8-dihydropterin <=> Dihydropteroate. 6-(Hydroxymethyl)-7,8-dihydropterin + 4-Aminobenzoate <=> Dihydropteroate + H2O (R03066, EC 2.5.1.15). Catalysed by dihydropteroate synthase: LF65_00244.
10) From the product of step 8: 6-Hydroxymethyl-7,8-dihydropterin diphosphate <=> Dihydropteroate. 6-Hydroxymethyl-7,8-dihydropterin diphosphate + 4-Aminobenzoate <=> Diphosphate + Dihydropteroate (R03067, EC 2.5.1.15). Catalysed by dihydropteroate synthase: LF65_00244.
11) Dihydropteroate <=> Dihydrofolate. ATP + Dihydropteroate + L-Glutamate <=> ADP + Orthophosphate + Dihydrofolate (R02237, EC 6.3.2.12, 6.3.2.17). Catalysed by dihydrofolate synthase / folylpolyglutamate synthase: LF65_01927.
12) Dihydrofolate <=> Tetrahydrofolate. Tetrahydrofolate + NAD+ <=> Dihydrofolate + NADH + H+ (R00936, EC 1.5.1.3). Catalysed by dihydrofolate reductase: LF65_05568. Alternatively: Tetrahydrofolate + NADP+ <=> Dihydrofolate + NADPH + H+ (R00939, EC 1.5.1.3). Catalysed by dihydrofolate reductase: LF65_05568.

[Reductive pentose phosphate cycle (Calvin cycle) (module M00165, partly present)]
1) CO2 + D-Ribulose 1,5-bisphosphate <=> 3-Phospho-D-glycerate. Reaction R00024. No gene is listed for this step.
2) 3-Phospho-D-glycerate <=> 3-Phospho-D-glyceroyl phosphate. Reaction R01512 (pgk), as in step 7 of module M00001.
3) 3-Phospho-D-glyceroyl phosphate <=> D-Glyceraldehyde 3-phosphate. Reaction R01061 (LF65_00668), as in step 6 of module M00001.
4) D-Glyceraldehyde 3-phosphate <=> Glycerone phosphate. Reaction R01015 (LF65_00670), as in step 5 of module M00001.
5) D-Glyceraldehyde 3-phosphate + Glycerone phosphate <=> D-Fructose 1,6-bisphosphate. Reaction R01068 (LF65_03419, LF65_01611, LF65_01619, LF65_02063, LF65_02778, LF65_02779, LF65_05079), as in step 4 of module M00001.
6) D-Fructose 1,6-bisphosphate <=> D-Fructose 6-phosphate. D-Fructose 1,6-bisphosphate + H2O <=> D-Fructose 6-phosphate + Orthophosphate (R00762, EC 3.1.3.11). Catalysed by fructose-1,6-bisphosphatase III: LF65_03063, LF65_05069.
7) D-Fructose 6-phosphate + D-Glyceraldehyde 3-phosphate <=> D-Erythrose 4-phosphate + D-Xylulose 5-phosphate. Reaction R01067 (LF65_00263, LF65_00264, LF65_00607, LF65_00608, LF65_03595, LF65_03961, LF65_05124, LF65_05474, LF65_05475, LF65_05522, LF65_05523, LF65_06305, LF65_06830, LF65_06870), as in step 1 of module M00007.
8) D-Erythrose 4-phosphate + Glycerone phosphate <=> Sedoheptulose 1,7-bisphosphate. Sedoheptulose 1,7-bisphosphate <=> Glycerone phosphate + D-Erythrose 4-phosphate (R01829, EC 4.1.2.13). Catalysed by fructose-bisphosphate aldolase, class I: LF65_03419; fructose-bisphosphate aldolase, class II: LF65_01611, LF65_01619, LF65_02063, LF65_02778, LF65_02779, LF65_05079.
9) From the product of step 7: D-Erythrose 4-phosphate + D-Fructose 6-phosphate <=> Sedoheptulose 7-phosphate + D-Glyceraldehyde 3-phosphate. Reaction R08575 (LF65_02733, LF65_03147, LF65_03596, LF65_03962, LF65_04989, LF65_05125, LF65_06875), as in step 2 of module M00007.
10) From the product of step 8: Sedoheptulose 1,7-bisphosphate <=> Sedoheptulose 7-phosphate. Reaction R01845. No gene is listed for this step.
11) Sedoheptulose 7-phosphate + D-Glyceraldehyde 3-phosphate <=> D-Ribose 5-phosphate + D-Xylulose 5-phosphate. Reaction R01641 (LF65_00263, LF65_00264, LF65_00607, LF65_00608, LF65_03595, LF65_03961, LF65_05124, LF65_05474, LF65_05475, LF65_05522, LF65_05523, LF65_06305, LF65_06830, LF65_06870), as in step 3 of module M00007.
12) D-Ribose 5-phosphate <=> D-Ribulose 5-phosphate. Reaction R01056 (LF65_00837, LF65_03165, LF65_00266, LF65_00465, LF65_00610), as in step 5 of module M00007.
13) From the product of step 11: D-Xylulose 5-phosphate <=> D-Ribulose 5-phosphate. Reaction R01529 (LF65_00265, LF65_00609, LF65_01278), as in step 4 of module M00007.
14) D-Ribulose 5-phosphate <=> D-Ribulose 1,5-bisphosphate. Reaction R01523. No gene is listed for this step.

[De novo purine biosynthesis, PRPP + glutamine => IMP (module M00048, partly present)]
1) 5-Phospho-alpha-D-ribose 1-diphosphate + L-Glutamine <=> 5-Phosphoribosylamine. 5-Phosphoribosylamine + Diphosphate + L-Glutamate <=> L-Glutamine + 5-Phospho-alpha-D-ribose 1-diphosphate + H2O (R01072, EC 2.4.2.14). Catalysed by amidophosphoribosyltransferase: LF65_01109.
2) 5-Phosphoribosylamine <=> 5'-Phosphoribosylglycinamide. ATP + 5-Phosphoribosylamine + Glycine <=> ADP + Orthophosphate + 5'-Phosphoribosylglycinamide (R04144, EC 6.3.4.13). Catalysed by phosphoribosylamine---glycine ligase: LF65_01113.
3) 5'-Phosphoribosylglycinamide <=> 5'-Phosphoribosyl-N-formylglycinamide. 10-Formyltetrahydrofolate + 5'-Phosphoribosylglycinamide <=> Tetrahydrofolate + 5'-Phosphoribosyl-N-formylglycinamide (R04325, EC 2.1.2.2). Catalysed by phosphoribosylglycinamide formyltransferase 1: LF65_01111.
4) 5'-Phosphoribosyl-N-formylglycinamide <=> 2-(Formamido)-N1-(5'-phosphoribosyl)acetamidine. ATP + 5'-Phosphoribosyl-N-formylglycinamide + L-Glutamine + H2O <=> ADP + Orthophosphate + 2-(Formamido)-N1-(5'-phosphoribosyl)acetamidine + L-Glutamate (R04463, EC 6.3.5.3). Catalysed by phosphoribosylformylglycinamidine synthase: LF65_01106.
5) 2-(Formamido)-N1-(5'-phosphoribosyl)acetamidine <=> Aminoimidazole ribotide. ATP + 2-(Formamido)-N1-(5'-phosphoribosyl)acetamidine <=> ADP + Orthophosphate + Aminoimidazole ribotide (R04208, EC 6.3.3.1). Catalysed by phosphoribosylformylglycinamidine cyclo-ligase: LF65_01110.
6) Aminoimidazole ribotide <=> 5-Carboxyamino-1-(5-phospho-D-ribosyl)imidazole. Reaction R07404. No gene is listed for this step.
7) 5-Carboxyamino-1-(5-phospho-D-ribosyl)imidazole <=> 1-(5-Phospho-D-ribosyl)-5-amino-4-imidazolecarboxylate (R07405, EC 5.4.99.18). Catalysed by 5-(carboxyamino)imidazole ribonucleotide mutase: LF65_01107.
8) 1-(5-Phospho-D-ribosyl)-5-amino-4-imidazolecarboxylate <=> 1-(5'-Phosphoribosyl)-5-amino-4-(N-succinocarboxamide)-imidazole. ATP + 1-(5-Phospho-D-ribosyl)-5-amino-4-imidazolecarboxylate + L-Aspartate <=> ADP + Orthophosphate + 1-(5'-Phosphoribosyl)-5-amino-4-(N-succinocarboxamide)-imidazole (R04591, EC 6.3.2.6). Catalysed by phosphoribosylaminoimidazole-succinocarboxamide synthase: LF65_01108.
9) 1-(5'-Phosphoribosyl)-5-amino-4-(N-succinocarboxamide)-imidazole <=> 1-(5'-Phosphoribosyl)-5-amino-4-imidazolecarboxamide. 1-(5'-Phosphoribosyl)-5-amino-4-(N-succinocarboxamide)-imidazole <=> Fumarate + 1-(5'-Phosphoribosyl)-5-amino-4-imidazolecarboxamide (R04559, EC 4.3.2.2). Catalysed by adenylosuccinate lyase: LF65_01347.
10) 1-(5'-Phosphoribosyl)-5-amino-4-imidazolecarboxamide <=> 1-(5'-Phosphoribosyl)-5-formamido-4-imidazolecarboxamide. 10-Formyltetrahydrofolate + 1-(5'-Phosphoribosyl)-5-amino-4-imidazolecarboxamide <=> Tetrahydrofolate + 1-(5'-Phosphoribosyl)-5-formamido-4-imidazolecarboxamide (R04560, EC 2.1.2.3). Catalysed by phosphoribosylaminoimidazolecarboxamide formyltransferase / IMP cyclohydrolase: LF65_01112.
11) 1-(5'-Phosphoribosyl)-5-formamido-4-imidazolecarboxamide <=> IMP. IMP + H2O <=> 1-(5'-Phosphoribosyl)-5-formamido-4-imidazolecarboxamide (R01127, EC 3.5.4.10). Catalysed by phosphoribosylaminoimidazolecarboxamide formyltransferase / IMP cyclohydrolase: LF65_01112.

[Pentose phosphate pathway (Pentose phosphate cycle) (module M00004, partly present)]
1) beta-D-Glucose 6-phosphate <=> D-Glucono-1,5-lactone 6-phosphate. Reaction R02736 or R10907. No gene is listed for this step.
2) D-Glucono-1,5-lactone 6-phosphate <=> 6-Phospho-D-gluconate. D-Glucono-1,5-lactone 6-phosphate + H2O <=> 6-Phospho-D-gluconate (R02035, EC 3.1.1.31). Catalysed by 6-phosphogluconolactonase: LF65_01410.
3) 6-Phospho-D-gluconate <=> D-Ribulose 5-phosphate. 6-Phospho-D-gluconate + NADP+ <=> D-Ribulose 5-phosphate + CO2 + NADPH + H+ (R01528, EC 1.1.1.44). Catalysed by 6-phosphogluconate dehydrogenase: LF65_02481. Alternatively: 6-Phospho-D-gluconate + NAD+ <=> D-Ribulose 5-phosphate + CO2 + NADH + H+ (R10221, EC 1.1.1.343). Catalysed by 6-phosphogluconate dehydrogenase: LF65_02481.
4) D-Ribulose 5-phosphate <=> D-Xylulose 5-phosphate. Reaction R01529 (LF65_00265, LF65_00609, LF65_01278), as in step 4 of module M00007.
5) From the product of step 3: D-Ribulose 5-phosphate <=> D-Ribose 5-phosphate. Reaction R01056 (LF65_00837, LF65_03165, LF65_00266, LF65_00465, LF65_00610), as in step 5 of module M00007.
6) D-Ribose 5-phosphate + D-Xylulose 5-phosphate <=> Sedoheptulose 7-phosphate + D-Glyceraldehyde 3-phosphate. Reaction R01641 (LF65_00263, LF65_00264, LF65_00607, LF65_00608, LF65_03595, LF65_03961, LF65_05124, LF65_05474, LF65_05475, LF65_05522, LF65_05523, LF65_06305, LF65_06830, LF65_06870), as in step 3 of module M00007.
7) Sedoheptulose 7-phosphate + D-Glyceraldehyde 3-phosphate <=> D-Erythrose 4-phosphate + D-Fructose 6-phosphate. Reaction R08575 (LF65_02733, LF65_03147, LF65_03596, LF65_03962, LF65_04989, LF65_05125, LF65_06875), as in step 2 of module M00007.
8) D-Erythrose 4-phosphate + D-Xylulose 5-phosphate <=> D-Fructose 6-phosphate + D-Glyceraldehyde 3-phosphate. Reaction R01067 (LF65_00263, LF65_00264, LF65_00607, LF65_00608, LF65_03595, LF65_03961, LF65_05124, LF65_05474, LF65_05475, LF65_05522, LF65_05523, LF65_06305, LF65_06830, LF65_06870), as in step 1 of module M00007.
9) D-Fructose 6-phosphate <=> alpha-D-Glucose 6-phosphate. Reaction R13199 (LF65_00376), as in step 2 of module M00001.
10) alpha-D-Glucose 6-phosphate <=> beta-D-Glucose 6-phosphate (R02739, EC 5.3.1.9). Catalysed by glucose-6-phosphate isomerase: LF65_00376.

[Lysine biosynthesis, succinyl-DAP pathway, aspartate => lysine (module M00016, partly present)]
1) L-Aspartate <=> 4-Phospho-L-aspartate. Reaction R00480 (LF65_01337, LF65_04716), as in step 1 of module M00017.
2) 4-Phospho-L-aspartate <=> L-Aspartate 4-semialdehyde. Reaction R02291 (LF65_00589, LF65_01940), as in step 2 of module M00017.
3) L-Aspartate 4-semialdehyde <=> (2S,4S)-4-Hydroxy-2,3,4,5-tetrahydrodipicolinate. L-Aspartate 4-semialdehyde + Pyruvate <=> (2S,4S)-4-Hydroxy-2,3,4,5-tetrahydrodipicolinate + H2O (R10147, EC 4.3.3.7). Catalysed by 4-hydroxy-tetrahydrodipicolinate synthase: LF65_01939, LF65_05326, LF65_05714.
4) (2S,4S)-4-Hydroxy-2,3,4,5-tetrahydrodipicolinate <=> 2,3,4,5-Tetrahydrodipicolinate. 2,3,4,5-Tetrahydrodipicolinate + NAD+ + H2O <=> (2S,4S)-4-Hydroxy-2,3,4,5-tetrahydrodipicolinate + NADH + H+ (R04198, EC 1.17.1.8). Catalysed by 4-hydroxy-tetrahydrodipicolinate reductase: LF65_01938. Alternatively: 2,3,4,5-Tetrahydrodipicolinate + NADP+ + H2O <=> (2S,4S)-4-Hydroxy-2,3,4,5-tetrahydrodipicolinate + NADPH + H+ (R04199, EC 1.17.1.8). Catalysed by 4-hydroxy-tetrahydrodipicolinate reductase: LF65_01938.
5) 2,3,4,5-Tetrahydrodipicolinate <=> N-Succinyl-2-L-amino-6-oxoheptanedioate. Succinyl-CoA + 2,3,4,5-Tetrahydrodipicolinate + H2O <=> CoA + N-Succinyl-2-L-amino-6-oxoheptanedioate (R04365, EC 2.3.1.117). Catalysed by 2,3,4,5-tetrahydropyridine-2,6-dicarboxylate N-succinyltransferase: LF65_01934.
6) N-Succinyl-2-L-amino-6-oxoheptanedioate <=> N-Succinyl-LL-2,6-diaminoheptanedioate. N-Succinyl-LL-2,6-diaminoheptanedioate + 2-Oxoglutarate <=> N-Succinyl-2-L-amino-6-oxoheptanedioate + L-Glutamate (R04475, EC 2.6.1.17). Catalysed by acetylornithine/N-succinyldiaminopimelate aminotransferase: LF65_05048.
7) N-Succinyl-LL-2,6-diaminoheptanedioate <=> LL-2,6-Diaminoheptanedioate. Reaction R02734. No gene is listed for this step.
8) LL-2,6-Diaminoheptanedioate <=> meso-2,6-Diaminoheptanedioate (R02735, EC 5.1.1.7). Catalysed by diaminopimelate epimerase: LF65_01816.
9) meso-2,6-Diaminoheptanedioate <=> L-Lysine. meso-2,6-Diaminoheptanedioate <=> L-Lysine + CO2 (R00451, EC 4.1.1.20). Catalysed by diaminopimelate decarboxylase: LF65_05337.

[Thiamine biosynthesis, prokaryotes, AIR (+ DXP/tyrosine) => TMP/TPP (module M00127, partly present)]
1) Sulfur-carrier protein <=> Adenylyl-[sulfur-carrier protein]. Sulfur-carrier protein + ATP <=> Adenylyl-[sulfur-carrier protein] + Diphosphate (R07459, EC 2.7.7.73). Catalysed by sulfur carrier protein ThiS adenylyltransferase: LF65_00720.
2) Adenylyl-[sulfur-carrier protein] <=> Thiocarboxy-[sulfur-carrier protein]. [Enzyme]-S-sulfanylcysteine + Adenylyl-[sulfur-carrier protein] + Reduced acceptor <=> AMP + Thiocarboxy-[sulfur-carrier protein] + [Enzyme]-cysteine + Acceptor (R07461, EC 2.8.1.4). Catalysed by tRNA uracil 4-sulfurtransferase: LF65_01446.
3) New starting compound: L-Tyrosine <=> Iminoglycine. L-Tyrosine + S-Adenosyl-L-methionine + Reduced acceptor <=> Iminoglycine + 4-Cresol + 5'-Deoxyadenosine + L-Methionine + Acceptor (R10246, EC 4.1.99.19). Catalysed by 2-iminoacetate synthase: LF65_01734, thiH (LF65_04975).
4) 1-Deoxy-D-xylulose 5-phosphate + Iminoglycine + Thiocarboxy-[sulfur-carrier protein] <=> 2-[(2R,5Z)-2-Carboxy-4-methylthiazol-5(2H)-ylidene]ethyl phosphate. 1-Deoxy-D-xylulose 5-phosphate + Iminoglycine + Thiocarboxy-[sulfur-carrier protein] <=> 2-[(2R,5Z)-2-Carboxy-4-methylthiazol-5(2H)-ylidene]ethyl phosphate + Sulfur-carrier protein + 2 H2O (R10247, EC 2.8.1.10). Catalysed by thiazole synthase: LF65_01733.
5) 2-[(2R,5Z)-2-Carboxy-4-methylthiazol-5(2H)-ylidene]ethyl phosphate <=> 2-(2-Carboxy-4-methylthiazol-5-yl)ethyl phosphate (R09977, EC 5.3.99.10). Catalysed by thiazole tautomerase (transcriptional regulator TenI): LF65_00721.
6) New starting compound: Aminoimidazole ribotide <=> 4-Amino-2-methyl-5-(phosphooxymethyl)pyrimidine. Aminoimidazole ribotide + S-Adenosyl-L-methionine <=> 4-Amino-2-methyl-5-(phosphooxymethyl)pyrimidine + 5'-Deoxyadenosine + L-Methionine + Formate + CO (R03472, EC 4.1.99.17). Catalysed by phosphomethylpyrimidine synthase: LF65_05022.
7) 4-Amino-2-methyl-5-(phosphooxymethyl)pyrimidine <=> 4-Amino-5-hydroxymethyl-2-methylpyrimidine diphosphate. Reaction R04509 (LF65_05023), as in step 3 of module M00899.
8) 4-Amino-5-hydroxymethyl-2-methylpyrimidine diphosphate + 2-(2-Carboxy-4-methylthiazol-5-yl)ethyl phosphate <=> Thiamin monophosphate. 4-Amino-5-hydroxymethyl-2-methylpyrimidine diphosphate + 2-(2-Carboxy-4-methylthiazol-5-yl)ethyl phosphate <=> Thiamin monophosphate + Diphosphate + CO2 (R10712, EC 2.5.1.3). Catalysed by thiamine-phosphate pyrophosphorylase: LF65_05020.
9) Thiamin monophosphate <=> Thiamin diphosphate. Reaction R00617. No gene is listed for this step.

[Heme biosynthesis, plants and bacteria, glutamate => heme (module M00121, partly present)]
1) L-Glutamate <=> L-Glutamyl-tRNA(Glu). tRNA(Glu) + L-Glutamate + ATP <=> L-Glutamyl-tRNA(Glu) + Diphosphate + AMP (R05578, EC 6.1.1.17). Catalysed by glutamyl-tRNA synthetase: LF65_01523.
2) L-Glutamyl-tRNA(Glu) <=> (S)-4-Amino-5-oxopentanoate. L-Glutamyl-tRNA(Glu) + NADPH + H+ <=> (S)-4-Amino-5-oxopentanoate + tRNA(Glu) + NADP+ (R04109, EC 1.2.1.70). Catalysed by glutamyl-tRNA reductase: LF65_01415.
3) (S)-4-Amino-5-oxopentanoate <=> 5-Aminolevulinate. 5-Aminolevulinate <=> (S)-4-Amino-5-oxopentanoate (R02272, EC 5.4.3.8). Catalysed by glutamate-1-semialdehyde 2,1-aminomutase: LF65_01420.
4) 5-Aminolevulinate <=> Porphobilinogen. 2 5-Aminolevulinate <=> Porphobilinogen + 2 H2O (R00036, EC 4.2.1.24). Catalysed by porphobilinogen synthase: LF65_01419.
5) Porphobilinogen <=> Hydroxymethylbilane. 4 Porphobilinogen + H2O <=> Hydroxymethylbilane + 4 Ammonia (R00084, EC 2.5.1.61). Catalysed by hydroxymethylbilane synthase: LF65_01417.
6) Hydroxymethylbilane <=> Uroporphyrinogen III. Hydroxymethylbilane <=> Uroporphyrinogen III + H2O (R03165, EC 4.2.1.75). Catalysed by uroporphyrinogen III methyltransferase / synthase: LF65_01418.
7) Uroporphyrinogen III <=> Coproporphyrinogen III. Uroporphyrinogen III <=> Coproporphyrinogen III + 4 CO2 (R03197, EC 4.1.1.37). Catalysed by uroporphyrinogen decarboxylase: LF65_00770.
8) Coproporphyrinogen III <=> Protoporphyrinogen IX. Reaction R03220 or R06895. No gene is listed for this step.
9) Protoporphyrinogen IX <=> Protoporphyrin. Reaction R03222 or R09489 or R12605. No gene is listed for this step.
10) Protoporphyrin <=> Heme. Reaction R00310. No gene is listed for this step.

[Cobalamin biosynthesis, aerobic, uroporphyrinogen III => precorrin 2 => cobyrinate a,c-diamide (module M00925, partly present)]
1) Uroporphyrinogen III <=> Precorrin 2. Reaction R03194 (LF65_01418), as in step 1 of module M00924.
2) Precorrin 2 <=> Precorrin 3A. S-Adenosyl-L-methionine + Precorrin 2 <=> S-Adenosyl-L-homocysteine + Precorrin 3A + H+ (R03948, EC 2.1.1.130). Catalysed by precorrin-2/cobalt-factor-2 C20-methyltransferase: LF65_03221.
3) Precorrin 3A <=> Precorrin 3B. Reaction R05217. No gene is listed for this step.
4) Precorrin 3B <=> Precorrin 4. S-Adenosyl-L-methionine + Precorrin 3B <=> S-Adenosyl-L-homocysteine + Precorrin 4 (R05180, EC 2.1.1.131). Catalysed by precorrin-3B C17-methyltransferase / cobalt-factor III methyltransferase: LF65_01389.
5) Precorrin 4 <=> Precorrin 5. S-Adenosyl-L-methionine + Precorrin 4 <=> S-Adenosyl-L-homocysteine + Precorrin 5 (R05181, EC 2.1.1.133). Catalysed by precorrin-4/cobalt-precorrin-4 C11-methyltransferase: cbiF.
6) Precorrin 5 <=> Precorrin 6X. Reaction R05219. No gene is listed for this step.
7) Precorrin 6X <=> Precorrin 6Y. Precorrin 6Y + NADP+ <=> Precorrin 6X + NADPH + H+ (R05150, EC 1.3.1.54). Catalysed by precorrin-6A/cobalt-precorrin-6A reductase: LF65_01390.
8) Precorrin 6Y <=> Precorrin 8X. Reaction R05149. No gene is listed for this step.
9) Precorrin 8X <=> Hydrogenobyrinate (R05177, EC 5.4.99.61). Catalysed by precorrin-8X/cobalt-precorrin-8 methylmutase: cbiC.
10) Hydrogenobyrinate <=> Hydrogenobyrinate a,c diamide. Hydrogenobyrinate + 2 L-Glutamine + 2 ATP + 2 H2O <=> Hydrogenobyrinate a,c diamide + 2 Orthophosphate + 2 L-Glutamate + 2 ADP (R05224, EC 6.3.5.9). Catalysed by cobyrinic acid a,c-diamide synthase: LF65_03227.
11) Hydrogenobyrinate a,c diamide <=> Cob(II)yrinate a,c diamide. Reaction R05227. No gene is listed for this step.

[Shikimate pathway, phosphoenolpyruvate + erythrose-4P => chorismate (module M00022, partly present)]
1) Phosphoenolpyruvate + D-Erythrose 4-phosphate <=> 2-Dehydro-3-deoxy-D-arabino-heptonate 7-phosphate. Phosphoenolpyruvate + D-Erythrose 4-phosphate + H2O <=> 2-Dehydro-3-deoxy-D-arabino-heptonate 7-phosphate + Orthophosphate (R01826, EC 2.5.1.54). Catalysed by 3-deoxy-7-phosphoheptulonate synthase: LF65_03093; 3-deoxy-7-phosphoheptulonate synthase: LF65_05109, LF65_05116.
2) 2-Dehydro-3-deoxy-D-arabino-heptonate 7-phosphate <=> 3-Dehydroquinate. 2-Dehydro-3-deoxy-D-arabino-heptonate 7-phosphate <=> 3-Dehydroquinate + Orthophosphate (R03083, EC 4.2.3.4). Catalysed by 3-dehydroquinate synthase: LF65_05115.
3) 3-Dehydroquinate <=> 3-Dehydroshikimate. 3-Dehydroquinate <=> 3-Dehydroshikimate + H2O (R03084, EC 4.2.1.10). Catalysed by 3-dehydroquinate dehydratase I: LF65_05092.
4) 3-Dehydroshikimate <=> Shikimate. Reaction R02413. No gene is listed for this step.
5) Shikimate <=> Shikimate 3-phosphate. ATP + Shikimate <=> ADP + Shikimate 3-phosphate (R02412, EC 2.7.1.71). Catalysed by shikimate kinase: LF65_05110.
6) Shikimate 3-phosphate <=> 5-O-(1-Carboxyvinyl)-3-phosphoshikimate. Phosphoenolpyruvate + Shikimate 3-phosphate <=> Orthophosphate + 5-O-(1-Carboxyvinyl)-3-phosphoshikimate (R03460, EC 2.5.1.19). Catalysed by 3-phosphoshikimate 1-carboxyvinyltransferase: LF65_05114.
7) 5-O-(1-Carboxyvinyl)-3-phosphoshikimate <=> Chorismate. 5-O-(1-Carboxyvinyl)-3-phosphoshikimate <=> Chorismate + Orthophosphate (R01714, EC 4.2.3.5). Catalysed by chorismate synthase: LF65_05113.

[Pyrimidine degradation, uracil => beta-alanine, thymine => 3-aminoisobutanoate (module M00046, partly present)]
1) Uracil <=> 5,6-Dihydrouracil. 5,6-Dihydrouracil + NAD+ <=> Uracil + NADH + H+ (R00977, EC 1.3.1.1). Catalysed by dihydropyrimidine dehydrogenase (NAD+) subunit PreA: LF65_02110.
2) 5,6-Dihydrouracil <=> 3-Ureidopropionate. 5,6-Dihydrouracil + H2O <=> 3-Ureidopropionate (R02269, EC 3.5.2.2). Catalysed by dihydropyrimidinase: LF65_02109, LF65_02140.
3) 3-Ureidopropionate <=> beta-Alanine. 3-Ureidopropionate + H2O <=> beta-Alanine + CO2 + Ammonia (R00905, EC 3.5.1.6). Catalysed by beta-ureidopropionase / N-carbamoyl-L-amino-acid hydrolase: LF65_02111.
4) New starting compound: Thymine <=> (R)-5,6-Dihydrothymine. (R)-5,6-Dihydrothymine + NAD+ <=> Thymine + NADH + H+ (R11026, EC 1.3.1.1). Catalysed by dihydropyrimidine dehydrogenase (NAD+) subunit PreA: LF65_02110.
5) (R)-5,6-Dihydrothymine <=> (R)-3-Ureidoisobutyrate. (R)-5,6-Dihydrothymine + H2O <=> (R)-3-Ureidoisobutyrate (R03055, EC 3.5.2.2). Catalysed by dihydropyrimidinase: LF65_02109, LF65_02140.
6) (R)-3-Ureidoisobutyrate <=> (R)-3-Amino-2-methylpropanoate. (R)-3-Ureidoisobutyrate + H2O <=> (R)-3-Amino-2-methylpropanoate + CO2 + Ammonia (R04666, EC 3.5.1.6). Catalysed by beta-ureidopropionase / N-carbamoyl-L-amino-acid hydrolase: LF65_02111.

[Pimeloyl-ACP biosynthesis, BioC-BioH pathway, malonyl-ACP => pimeloyl-ACP (module M00572, partly present)]
1) Malonyl-[acyl-carrier protein] <=> Malonyl-[acp] methyl ester. Reaction R09543. No gene is listed for this step.
2) Malonyl-[acp] methyl ester <=> 3-Ketoglutaryl-[acp] methyl ester. Malonyl-[acp] methyl ester + Malonyl-[acyl-carrier protein] <=> 3-Ketoglutaryl-[acp] methyl ester + CO2 + Acyl-carrier protein (R10115, EC 2.3.1.179). Catalysed by 3-oxoacyl-[acyl-carrier-protein] synthase II: LF65_01128, LF65_04489.
3) 3-Ketoglutaryl-[acp] methyl ester <=> 3-Hydroxyglutaryl-[acp] methyl ester. 3-Ketoglutaryl-[acp] methyl ester + NADPH + H+ <=> 3-Hydroxyglutaryl-[acp] methyl ester + NADP+ (R10116, EC 1.1.1.100). Catalysed by 3-oxoacyl-[acyl-carrier protein] reductase: LF65_01127, LF65_02189, LF65_03134, LF65_04398.
4) 3-Hydroxyglutaryl-[acp] methyl ester <=> Enoylglutaryl-[acp] methyl ester. 3-Hydroxyglutaryl-[acp] methyl ester <=> Enoylglutaryl-[acp] methyl ester + H2O (R10117, EC 4.2.1.59). Catalysed by 3-hydroxyacyl-[acyl-carrier-protein] dehydratase: LF65_01130.
5) Enoylglutaryl-[acp] methyl ester <=> Glutaryl-[acp] methyl ester. Reaction R10118. No gene is listed for this step.
6) Glutaryl-[acp] methyl ester <=> 3-Ketopimeloyl-[acp] methyl ester. Glutaryl-[acp] methyl ester + Malonyl-[acyl-carrier protein] <=> 3-Ketopimeloyl-[acp] methyl ester + CO2 + Acyl-carrier protein (R10119, EC 2.3.1.179). Catalysed by 3-oxoacyl-[acyl-carrier-protein] synthase II: LF65_01128, LF65_04489.
7) 3-Ketopimeloyl-[acp] methyl ester <=> 3-Hydroxypimeloyl-[acp] methyl ester. 3-Ketopimeloyl-[acp] methyl ester + NADPH + H+ <=> 3-Hydroxypimeloyl-[acp] methyl ester + NADP+ (R10120, EC 1.1.1.100). Catalysed by 3-oxoacyl-[acyl-carrier protein] reductase: LF65_01127, LF65_02189, LF65_03134, LF65_04398.
8) 3-Hydroxypimeloyl-[acp] methyl ester <=> Enoylpimeloyl-[acp] methyl ester. 3-Hydroxypimeloyl-[acp] methyl ester <=> Enoylpimeloyl-[acp] methyl ester + H2O (R10121, EC 4.2.1.59). Catalysed by 3-hydroxyacyl-[acyl-carrier-protein] dehydratase: LF65_01130.
9) Enoylpimeloyl-[acp] methyl ester <=> Pimeloyl-[acyl-carrier protein] methyl ester. Reaction R10122. No gene is listed for this step.
10) Pimeloyl-[acyl-carrier protein] methyl ester <=> Pimeloyl-[acyl-carrier protein]. Reaction R09725. No gene is listed for this step.

[Adenine ribonucleotide degradation, AMP => Urate (module M00958, partly present)]
1) AMP <=> IMP. Reaction R00181. No gene is listed for this step.
2) IMP <=> Inosine. IMP + H2O <=> Inosine + Orthophosphate (R01126, EC 3.1.3.5). Catalysed by 5'/3'-nucleotidase: LF65_01059; 2',3'-cyclic-nucleotide 2'-phosphodiesterase / 3'-nucleotidase / 5'-nucleotidase: LF65_00706.
3) From the substrate of step 1: AMP <=> Adenosine. AMP + H2O <=> Adenosine + Orthophosphate (R00183, EC 3.1.3.5). Catalysed by 5'/3'-nucleotidase: LF65_01059; 2',3'-cyclic-nucleotide 2'-phosphodiesterase / 3'-nucleotidase / 5'-nucleotidase: LF65_00706.
4) Adenosine <=> Inosine. Adenosine + H2O <=> Inosine + Ammonia (R01560, EC 3.5.4.4). Catalysed by purine-nucleoside/S-methyl-5'-thioadenosine phosphorylase / adenosine deaminase: LF65_01248.
5) Inosine <=> Hypoxanthine. Inosine + Orthophosphate <=> Hypoxanthine + alpha-D-Ribose 1-phosphate (R01863, EC 2.4.2.1). Catalysed by purine-nucleoside phosphorylase: LF65_03522, LF65_04649; purine-nucleoside/S-methyl-5'-thioadenosine phosphorylase / adenosine deaminase: LF65_01248; purine/pyrimidine-nucleoside phosphorylase: LF65_01936.
6) Hypoxanthine <=> Xanthine. Hypoxanthine + NAD+ + H2O <=> Xanthine + NADH + H+ (R01768, EC 1.17.1.4). Catalysed by xanthine dehydrogenase FAD-binding subunit: LF65_02155.
7) Xanthine <=> Urate. Xanthine + NAD+ + H2O <=> Urate + NADH + H+ (R02103, EC 1.17.1.4). Catalysed by xanthine dehydrogenase FAD-binding subunit: LF65_02155.

[Glucuronate pathway (uronate pathway) (module M00014, partly present)]
1) UDP-glucose <=> UDP-glucuronate. UDP-glucose + H2O + 2 NAD+ <=> UDP-glucuronate + 2 NADH + 2 H+ (R00286, EC 1.1.1.22). Catalysed by UDPglucose 6-dehydrogenase: LF65_01144, LF65_05277.
2) UDP-glucuronate <=> beta-D-Glucuronoside. Reaction R01383. No gene is listed for this step.
3) beta-D-Glucuronoside <=> D-Glucuronate. H2O + beta-D-Glucuronoside <=> D-Glucuronate + Alcohol (R01478, EC 3.2.1.31). Catalysed by beta-glucuronidase: LF65_01622.
4) D-Glucuronate <=> L-Gulonate. L-Gulonate + NADP+ <=> D-Glucuronate + NADPH + H+ (R01481, EC 1.1.1.2). Catalysed by alcohol dehydrogenase (NADP+): LF65_04156.
